Path2Models BMID000000141902: Riboflavin metabolism
Organism: Methanococcus aeolicus (strain Nankai-3 / ATCC BAA-1280)
14 reactions and 20 genes.
The model assigns no subsystems; reactions are grouped by the KEGG pathway of their KEGG reaction, so a group may be only a fragment of its pathway. Arrows are two-way because the pipeline did not curate directions.

1. CTP:riboflavin 5'-phosphotransferase (MNXR57281_i), EC 2.7.1.161
   H(+) + CDP + flavin mononucleotide <=> riboflavin + CTP(3-)  (intracellular)
   Genes: ribK or MetaCyc_GHVZ_936_MONOMER

2. 6,7-Dimethyl-8-(1-D-ribityl)lumazine:6,7-dimethyl-8-(1-D-ribityl)lumazine 2,3-butanediyltransferase (MNXR4584_i), EC 2.5.1.9
   H(+) + riboflavin + 5-amino-6-(D-ribitylamino)uracil <=> H(+) + 2 6,7-dimethyl-8-(1-D-ribityl)lumazine  (intracellular)
   Genes: ribC or MetaCyc_GHVZ_934_MONOMER

3. 5-amino-6-(D-ribitylamino)uracil butanedionetransferase (MNXR55878_i), EC 2.5.1.78, 2.5.1.9
   H(+) + 6,7-dimethyl-8-(1-D-ribityl)lumazine + 2 H2O + phosphate <=> H(+) + 1-deoxy-L-glycero-tetrulose 4-phosphate + 5-amino-6-(D-ribitylamino)uracil  (intracellular)
   Genes: ribH or MetaCyc_GHVZ_169_MONOMER

4. R07280 (MNXR4352_i), EC 3.1.3.-
   5-amino-6-(D-ribitylamino)uracil + phosphate <=> 5-amino-6-(5-phospho-D-ribitylamino)uracil + H2O  (intracellular)

5. 5-amino-6-(5-phosphoribitylamino)uracil:NADP+ 1'-oxidoreductase (MNXR745_i), EC 1.1.1.193
   H(+) + 5-amino-6-(5-phospho-D-ribosylamino)uracil + NADPH <=> 5-amino-6-(5-phospho-D-ribitylamino)uracil + NADP(+)  (intracellular)
   Genes: MetaCyc_GHVZ_663_MONOMER

6. 2,5-diamino-6-(5-phospho-D-ribitylamino)pyrimidin-4(3H)-one:NADP+ 1'-oxidoreductase (MNXR1793_i), EC 1.1.1.302
   H(+) + NADPH + 2,5-diamino-4-hydroxy-6-(5-phosphonatoribosylamino)pyrimidine(3-) <=> 2,5-diamino-6-(1-D-ribitylamino)pyrimidin-4(3H)-one 5'-phosphate + NADP(+)  (intracellular)
   Genes: MAEO_RS03285

7. 2,5-diamino-6-(5-phospho-D-ribitylamino)pyrimidin-4(3H)-one:NAD+ 1'-oxidoreductase (MNXR1792_i), EC 1.1.1.302
   H(+) + NADH(2-) + 2,5-diamino-4-hydroxy-6-(5-phosphonatoribosylamino)pyrimidine(3-) <=> 2,5-diamino-6-(1-D-ribitylamino)pyrimidin-4(3H)-one 5'-phosphate + NAD(+)  (intracellular)
   Genes: MAEO_RS03285

8. FMNH2:NADP+ oxidoreductase (MNXR55424_i), EC 1.5.1.-, 1.5.1.29, 1.5.1.38, 1.5.1.39
   2 H(+) + flavin mononucleotide + NADPH <=> FMNH2 + NADP(+)  (intracellular)
   Genes: MetaCyc_GHVZ_79_MONOMER or MetaCyc_GHVZ_95_MONOMER or MetaCyc_GHVZ_323_MONOMER

9. D-ribulose 5-phosphate formate-lyase (L-3,4-dihydroxybutan-2-one 4-phosphate-forming) (MNXR55201_i), EC 4.1.99.12
   H(+) + 1-deoxy-L-glycero-tetrulose 4-phosphate + formate <=> D-ribulose 5-phosphate(2-)  (intracellular)
   Genes: ribB or MetaCyc_GHVZ_935_MONOMER

10. ATP:riboflavin 5'-phosphotransferase (MNXR55877_i), EC 2.7.1.26
   H(+) + flavin mononucleotide + ADP <=> riboflavin + ATP  (intracellular)
   Genes: ribK or MetaCyc_GHVZ_936_MONOMER

11. GTP 8,9-hydrolase (phosphate-forming) (MNXR57056_i), EC 3.5.4.29
   3 H2O + GTP <=> 2 H(+) + 2-amino-5-formylamino-6-(1-D-ribosylamino)pyrimidin-4(3H)-one 5'-phosphate + 2 phosphate  (intracellular)
   Genes: MAEO_RS04120 or MetaCyc_GHVZ_1171_MONOMER or MetaCyc_GHVZ_828_MONOMER

12. 2-amino-5-formylamino-6-(5-phospho-D-ribosylamino)pyrimidin-4(3H)-one amidohydrolase (MNXR57355_i), EC 3.5.1.102
   H2O + 2-amino-5-formylamino-6-(1-D-ribosylamino)pyrimidin-4(3H)-one 5'-phosphate <=> H(+) + formate + 2,5-diamino-4-hydroxy-6-(5-phosphonatoribosylamino)pyrimidine(3-)  (intracellular)
   Genes: arfB or MetaCyc_GHVZ_666_MONOMER

13. GTP 7,8-8,9-dihydrolase (diphosphate-forming) (MNXR2835_i), EC 3.5.4.25
   3 H2O + GTP <=> 2 H(+) + diphosphate(3-) + formate + 2,5-diamino-4-hydroxy-6-(5-phosphonatoribosylamino)pyrimidine(3-)  (intracellular)
   Genes: MetaCyc_GHVZ_1171_MONOMER

14. ATP:FMN adenylyltransferase (MNXR55426_i), EC 2.7.7.2
   H(+) + ATP + flavin mononucleotide <=> diphosphate(3-) + FAD  (intracellular)
   Genes: MAEO_RS06645 or MetaCyc_GHVZ_1338_MONOMER